A KEGG organism pathway
Organism: Hyphobacterium sp. CCMP332 (Prokaryotes > Bacteria > Alphaproteobacteria > Hyphobacterium) (part 2 of 6)
Projected from a reference pathway through KEGG orthologs, so not all of it need apply to this organism.

Reaction sequence 8
5. 3-Phospho-D-glyceroyl phosphate <=> D-Glyceraldehyde 3-phosphate. D-Glyceraldehyde 3-phosphate + Orthophosphate + NAD+ <=> 3-Phospho-D-glyceroyl phosphate + NADH + H+ (R01061, EC 1.2.1.12). Catalysed by glyceraldehyde 3-phosphate dehydrogenase (phosphorylating): gap (HXX25_09770).
6. D-Glyceraldehyde 3-phosphate <=> Glycerone phosphate (R01015, EC 5.3.1.1). Catalysed by triosephosphate isomerase (TIM): HXX25_04585.
7. Glycerone phosphate + D-Glyceraldehyde 3-phosphate <=> D-Fructose 1,6-bisphosphate. D-Fructose 1,6-bisphosphate <=> Glycerone phosphate + D-Glyceraldehyde 3-phosphate (R01068, EC 4.1.2.13). Catalysed by fructose-bisphosphate aldolase, class I: HXX25_09760.
8. D-Fructose 1,6-bisphosphate <=> D-Fructose 6-phosphate. D-Fructose 1,6-bisphosphate + H2O <=> D-Fructose 6-phosphate + Orthophosphate (R00762, EC 3.1.3.11). Catalysed by fructose-1,6-bisphosphatase II / sedoheptulose-1,7-bisphosphatase: glpX (HXX25_05010).

Reaction sequence 9
1. L-Glutamate <=> N-Acetyl-L-glutamate. Acetyl-CoA + L-Glutamate <=> CoA + N-Acetyl-L-glutamate (R00259, EC 2.3.1.1). Catalysed by bifunctional N-acetylglutamate synthase/kinase: HXX25_09460.
2. N-Acetyl-L-glutamate <=> N-Acetyl-L-glutamate 5-phosphate. ATP + N-Acetyl-L-glutamate <=> ADP + N-Acetyl-L-glutamate 5-phosphate (R02649, EC 2.7.2.8). Catalysed by bifunctional N-acetylglutamate synthase/kinase: HXX25_09460.
3. N-Acetyl-L-glutamate 5-phosphate <=> N-Acetyl-L-glutamate 5-semialdehyde. N-Acetyl-L-glutamate 5-semialdehyde + Orthophosphate + NADP+ <=> N-Acetyl-L-glutamate 5-phosphate + NADPH + H+ (R03443, EC 1.2.1.38). Catalysed by N-acetyl-gamma-glutamyl-phosphate reductase: HXX25_09455.
4. N-Acetyl-L-glutamate 5-semialdehyde <=> N-Acetylornithine. N-Acetylornithine + 2-Oxoglutarate <=> N-Acetyl-L-glutamate 5-semialdehyde + L-Glutamate (R02283, EC 2.6.1.11). Catalysed by acetylornithine/N-succinyldiaminopimelate aminotransferase: HXX25_08840.
5. N-Acetylornithine + Carbamoyl phosphate <=> N-Acetyl-L-citrulline. Carbamoyl phosphate + N-Acetylornithine <=> Orthophosphate + N-Acetyl-L-citrulline (R07245, EC 2.1.3.9). Catalysed by N-acetylornithine carbamoyltransferase: HXX25_09465.
6. N-Acetyl-L-citrulline <=> L-Citrulline. N-Acetyl-L-citrulline + H2O <=> Acetate + L-Citrulline (R09107, EC 3.5.1.16). Catalysed by acetylornithine deacetylase: argE (HXX25_09795).
7. L-Citrulline + L-Aspartate <=> N-(L-Arginino)succinate. ATP + L-Citrulline + L-Aspartate <=> AMP + Diphosphate + N-(L-Arginino)succinate (R01954, EC 6.3.4.5). Catalysed by argininosuccinate synthase: HXX25_12090.
8. N-(L-Arginino)succinate <=> L-Arginine + Fumarate. N-(L-Arginino)succinate <=> Fumarate + L-Arginine (R01086, EC 4.3.2.1). Catalysed by argininosuccinate lyase: argH (HXX25_00805).

Reaction sequence 10
1. GTP <=> Formamidopyrimidine nucleoside triphosphate. Reaction R00428 (folE), as in step 1 of reaction sequence 3.
2. Formamidopyrimidine nucleoside triphosphate <=> 2,5-Diaminopyrimidine nucleoside triphosphate. Reaction R05046 (folE), as in step 2 of reaction sequence 3.
3. 2,5-Diaminopyrimidine nucleoside triphosphate <=> 2,5-Diamino-6-(5'-triphosphoryl-3',4'-trihydroxy-2'-oxopentyl)-amino-4-oxopyrimidine. Reaction R05048 (folE), as in step 3 of reaction sequence 3.
4. 2,5-Diamino-6-(5'-triphosphoryl-3',4'-trihydroxy-2'-oxopentyl)-amino-4-oxopyrimidine <=> 7,8-Dihydroneopterin 3'-triphosphate. Reaction R04639 (folE), as in step 4 of reaction sequence 3.
5. 7,8-Dihydroneopterin 3'-triphosphate <=> 6-Carboxy-5,6,7,8-tetrahydropterin. 7,8-Dihydroneopterin 3'-triphosphate + H2O <=> 6-Carboxy-5,6,7,8-tetrahydropterin + Acetaldehyde + Triphosphate (R09959, EC 4.1.2.50). Catalysed by 6-pyruvoyltetrahydropterin/6-carboxytetrahydropterin synthase: HXX25_01825.
6. 6-Carboxy-5,6,7,8-tetrahydropterin <=> 7-Carboxy-7-carbaguanine. 6-Carboxy-5,6,7,8-tetrahydropterin <=> 7-Carboxy-7-carbaguanine + Ammonia (R10002, EC 4.3.99.3). Catalysed by 7-carboxy-7-deazaguanine synthase: queE (HXX25_01540).
7. 7-Carboxy-7-carbaguanine <=> 7-Cyano-7-carbaguanine. 2 ATP + Ammonia + 7-Carboxy-7-carbaguanine <=> 2 AMP + 2 Diphosphate + 7-Cyano-7-carbaguanine (R09978, EC 6.3.4.20). Catalysed by 7-cyano-7-deazaguanine synthase: queC (HXX25_01535).
8. 7-Cyano-7-carbaguanine <=> 7-Aminomethyl-7-carbaguanine. 7-Aminomethyl-7-carbaguanine + 2 NADP+ <=> 7-Cyano-7-carbaguanine + 2 NADPH + 2 H+ (R07605, EC 1.7.1.13). Catalysed by 7-cyano-7-deazaguanine reductase: queF (HXX25_03205).

Reaction sequence 11
1. Oxaloacetate + Acetyl-CoA <=> Citrate. Citrate + CoA <=> Acetyl-CoA + H2O + Oxaloacetate (R00351, EC 2.3.3.1). Catalysed by citrate synthase: gltA (HXX25_04530).
2. Citrate <=> Isocitrate. Citrate <=> cis-Aconitate + H2O (R01325, EC 4.2.1.3). Catalysed by aconitate hydratase: acnA (HXX25_10930). Then: Isocitrate <=> cis-Aconitate + H2O (R01900, EC 4.2.1.3). Catalysed by aconitate hydratase: acnA. Alternatively: Citrate <=> Isocitrate (R01324, EC 4.2.1.3). Catalysed by aconitate hydratase: acnA.
3. Isocitrate <=> 2-Oxoglutarate. Isocitrate + NADP+ <=> Oxalosuccinate + NADPH + H+ (R01899, EC 1.1.1.42). Catalysed by isocitrate dehydrogenase: HXX25_02985. Then: Oxalosuccinate <=> 2-Oxoglutarate + CO2 (R00268, EC 1.1.1.42). Catalysed by isocitrate dehydrogenase: HXX25_02985. Alternatively: Isocitrate + NADP+ <=> 2-Oxoglutarate + CO2 + NADPH + H+ (R00267, EC 1.1.1.42). Catalysed by isocitrate dehydrogenase: HXX25_02985.

Reaction sequence 12 (genes listed for only part of it)
1. Acetyl-CoA + Oxaloacetate <=> Citrate. Reaction R00351 (gltA), as in step 1 of reaction sequence 11.
2. Citrate <=> cis-Aconitate. Reaction R01325 (acnA), as in step 2 of reaction sequence 11.
3. cis-Aconitate <=> Isocitrate. Reaction R01900 (acnA), as in step 2 of reaction sequence 11.
4. Isocitrate <=> Glyoxylate. Isocitrate <=> Succinate + Glyoxylate (R00479, EC 4.1.3.1). Catalysed by isocitrate/methylisocitrate lyase: aceA (HXX25_13165).
5. Acetyl-CoA + Glyoxylate <=> (S)-Malate. (S)-Malate + CoA <=> Acetyl-CoA + H2O + Glyoxylate (R00472, EC 2.3.3.9). Catalysed by malate synthase: aceB (HXX25_13170). Alternatively: L-Malyl-CoA <=> Acetyl-CoA + Glyoxylate (R00473). No gene is listed for this reaction. Then: L-Malyl-CoA + H2O <=> (S)-Malate + CoA (R10612, EC 3.1.2.30). Catalysed by (3S)-malyl-CoA thioesterase: HXX25_10655.
6. (S)-Malate <=> Oxaloacetate. (S)-Malate + NAD+ <=> Oxaloacetate + NADH + H+ (R00342, EC 1.1.1.37). Catalysed by malate dehydrogenase: mdh (HXX25_12710).

Reaction sequence 13
1. D-Fructose 6-phosphate <=> D-Glucosamine 6-phosphate. L-Glutamine + D-Fructose 6-phosphate <=> L-Glutamate + D-Glucosamine 6-phosphate (R00768, EC 2.6.1.16). Catalysed by glutamine---fructose-6-phosphate transaminase (isomerizing): glmS (HXX25_00090).
2. D-Glucosamine 6-phosphate <=> alpha-D-Glucosamine 1-phosphate. alpha-D-Glucosamine 1-phosphate <=> D-Glucosamine 6-phosphate (R02060, EC 5.4.2.10). Catalysed by phosphoglucosamine mutase: HXX25_00190.
3. alpha-D-Glucosamine 1-phosphate <=> N-Acetyl-alpha-D-glucosamine 1-phosphate. Acetyl-CoA + alpha-D-Glucosamine 1-phosphate <=> CoA + N-Acetyl-alpha-D-glucosamine 1-phosphate (R05332, EC 2.3.1.157). Catalysed by bifunctional UDP-N-acetylglucosamine pyrophosphorylase / glucosamine-1-phosphate N-acetyltransferase: glmU (HXX25_07175).
4. N-Acetyl-alpha-D-glucosamine 1-phosphate <=> UDP-N-acetyl-alpha-D-glucosamine. UTP + N-Acetyl-alpha-D-glucosamine 1-phosphate <=> Diphosphate + UDP-N-acetyl-alpha-D-glucosamine (R00416, EC 2.7.7.23). Catalysed by bifunctional UDP-N-acetylglucosamine pyrophosphorylase / glucosamine-1-phosphate N-acetyltransferase: glmU.
5. UDP-N-acetyl-alpha-D-glucosamine <=> UDP-N-acetyl-3-(1-carboxyvinyl)-D-glucosamine. Phosphoenolpyruvate + UDP-N-acetyl-alpha-D-glucosamine <=> UDP-N-acetyl-3-(1-carboxyvinyl)-D-glucosamine + Orthophosphate (R00660, EC 2.5.1.7). Catalysed by UDP-N-acetylglucosamine 1-carboxyvinyltransferase: murA (HXX25_03465).
6. UDP-N-acetyl-3-(1-carboxyvinyl)-D-glucosamine <=> UDP-N-acetylmuramate. UDP-N-acetylmuramate + NAD+ <=> UDP-N-acetyl-3-(1-carboxyvinyl)-D-glucosamine + NADH + H+ (R03191, EC 1.3.1.98). Catalysed by UDP-N-acetylmuramate dehydrogenase: murB (HXX25_02245). Alternatively: UDP-N-acetylmuramate + NADP+ <=> UDP-N-acetyl-3-(1-carboxyvinyl)-D-glucosamine + NADPH + H+ (R03192, EC 1.3.1.98). Catalysed by UDP-N-acetylmuramate dehydrogenase: murB.

Reaction sequence 14
1. Chorismate <=> Anthranilate. Chorismate + Ammonia <=> Anthranilate + Pyruvate + H2O (R00985, EC 4.1.3.27). Catalysed by anthranilate synthase component I: trpE (HXX25_04575); anthranilate synthase component II: HXX25_04565. Alternatively: Chorismate + L-Glutamine <=> Anthranilate + Pyruvate + L-Glutamate (R00986, EC 4.1.3.27). Catalysed by anthranilate synthase component I: trpE; anthranilate synthase component II: HXX25_04565.
2. Anthranilate <=> N-(5-Phospho-D-ribosyl)anthranilate. N-(5-Phospho-D-ribosyl)anthranilate + Diphosphate <=> Anthranilate + 5-Phospho-alpha-D-ribose 1-diphosphate (R01073, EC 2.4.2.18). Catalysed by anthranilate phosphoribosyltransferase: trpD (HXX25_04560).
3. N-(5-Phospho-D-ribosyl)anthranilate <=> 1-(2-Carboxyphenylamino)-1-deoxy-D-ribulose 5-phosphate (R03509, EC 5.3.1.24). Catalysed by phosphoribosylanthranilate isomerase: HXX25_12605.
4. 1-(2-Carboxyphenylamino)-1-deoxy-D-ribulose 5-phosphate <=> Indoleglycerol phosphate. 1-(2-Carboxyphenylamino)-1-deoxy-D-ribulose 5-phosphate <=> Indoleglycerol phosphate + CO2 + H2O (R03508, EC 4.1.1.48). Catalysed by indole-3-glycerol phosphate synthase: trpC (HXX25_04555).
5. Indoleglycerol phosphate <=> L-Tryptophan. L-Serine + Indoleglycerol phosphate <=> L-Tryptophan + D-Glyceraldehyde 3-phosphate + H2O (R02722, EC 4.2.1.20). Catalysed by tryptophan synthase alpha chain: HXX25_12615; tryptophan synthase beta chain: trpB (HXX25_12610).

Reaction sequence 15
1. UDP <=> dUDP. Reaction R02018 (HXX25_03985, HXX25_09175, HXX25_09165), as in step 7 of reaction sequence 7.
2. dUDP <=> dUTP. Reaction R02331 (ndk), as in step 8 of reaction sequence 7.
3. dUTP <=> dUMP. dUTP + H2O <=> dUMP + Diphosphate (R02100, EC 3.6.1.23). Catalysed by dUTP diphosphatase: dut (HXX25_11090).
4. dUMP <=> dTMP. dUMP + 5,10-Methylenetetrahydrofolate <=> Dihydrofolate + dTMP (R02101, EC 2.1.1.45). Catalysed by thymidylate synthase: HXX25_02410.
5. dTMP <=> dTDP. ATP + dTMP <=> ADP + dTDP (R02094, EC 2.7.4.9). Catalysed by dTMP kinase: HXX25_04790.
6. dTDP <=> dTTP. ATP + dTDP <=> ADP + dTTP (R02093, EC 2.7.4.6). Catalysed by nucleoside-diphosphate kinase: ndk.

Reaction sequence 16
1. IMP <=> Xanthosine 5'-phosphate. IMP + NAD+ + H2O <=> Xanthosine 5'-phosphate + NADH + H+ (R01130, EC 1.1.1.205). Catalysed by IMP dehydrogenase: guaB (HXX25_03605).
2. Xanthosine 5'-phosphate <=> GMP. ATP + Xanthosine 5'-phosphate + Ammonia <=> AMP + Diphosphate + GMP (R01230, EC 6.3.5.2). Catalysed by GMP synthase (glutamine-hydrolysing): guaA (HXX25_03620). Alternatively: ATP + Xanthosine 5'-phosphate + L-Glutamine + H2O <=> AMP + Diphosphate + GMP + L-Glutamate (R01231, EC 6.3.5.2). Catalysed by GMP synthase (glutamine-hydrolysing): guaA.
3. GMP <=> GDP. ATP + GMP <=> ADP + GDP (R00332, EC 2.7.4.8). Catalysed by guanylate kinase: gmk (HXX25_03815).
4. GDP <=> GTP. ATP + GDP <=> ADP + GTP (R00330, EC 2.7.4.6). Catalysed by nucleoside-diphosphate kinase: ndk.

Reaction sequence 17
1. L-Aspartate <=> Iminoaspartate. L-Aspartate + Oxygen <=> Iminoaspartate + Hydrogen peroxide (R00481, EC 1.4.3.16). Catalysed by L-aspartate oxidase: HXX25_07830.
2. Iminoaspartate <=> Quinolinate. Quinolinate + 2 H2O + Orthophosphate <=> Iminoaspartate + Glycerone phosphate (R04292, EC 2.5.1.72). Catalysed by quinolinate synthase: nadA (HXX25_07820).
3. Quinolinate <=> Nicotinate D-ribonucleotide. Nicotinate D-ribonucleotide + Diphosphate + CO2 <=> Quinolinate + 5-Phospho-alpha-D-ribose 1-diphosphate (R03348, EC 2.4.2.19). Catalysed by nicotinate-nucleotide pyrophosphorylase (carboxylating): nadC (HXX25_07835).
4. Nicotinate D-ribonucleotide <=> Deamino-NAD+. ATP + Nicotinate D-ribonucleotide <=> Diphosphate + Deamino-NAD+ (R03005, EC 2.7.7.18). Catalysed by nicotinate-nucleotide adenylyltransferase: HXX25_12955.
5. Deamino-NAD+ <=> NAD+. ATP + Deamino-NAD+ + Ammonia <=> AMP + Diphosphate + NAD+ (R00189, EC 6.3.1.5). Catalysed by NAD+ synthase: HXX25_07120.

Reaction sequence 18
1. D-Fructose 6-phosphate + D-Glyceraldehyde 3-phosphate <=> D-Erythrose 4-phosphate + D-Xylulose 5-phosphate (R01067, EC 2.2.1.1). Catalysed by transketolase: tkt (HXX25_00300).
2. D-Erythrose 4-phosphate + D-Fructose 6-phosphate <=> Sedoheptulose 7-phosphate + D-Glyceraldehyde 3-phosphate. Sedoheptulose 7-phosphate + D-Glyceraldehyde 3-phosphate <=> D-Erythrose 4-phosphate + D-Fructose 6-phosphate (R08575, EC 2.2.1.2). Catalysed by transaldolase: fsa (HXX25_00280).
3. Sedoheptulose 7-phosphate + D-Glyceraldehyde 3-phosphate <=> D-Ribose 5-phosphate + D-Xylulose 5-phosphate (R01641, EC 2.2.1.1). Catalysed by transketolase: tkt.
4. D-Xylulose 5-phosphate <=> D-Ribulose 5-phosphate. D-Ribulose 5-phosphate <=> D-Xylulose 5-phosphate (R01529, EC 5.1.3.1). Catalysed by ribulose-phosphate 3-epimerase: HXX25_12035.
5. D-Ribulose 5-phosphate <=> D-Ribose 5-phosphate. D-Ribose 5-phosphate <=> D-Ribulose 5-phosphate (R01056, EC 5.3.1.6). Catalysed by ribose 5-phosphate isomerase A: rpiA (HXX25_07165).

Reaction sequence 19
1. GTP <=> (8S)-3',8-Cyclo-7,8-dihydroguanosine 5'-triphosphate. GTP + S-Adenosyl-L-methionine + Reduced acceptor <=> (8S)-3',8-Cyclo-7,8-dihydroguanosine 5'-triphosphate + 5'-Deoxyadenosine + L-Methionine + Acceptor (R09394, EC 4.1.99.22). Catalysed by GTP 3',8-cyclase: moaA (HXX25_10105).
2. (8S)-3',8-Cyclo-7,8-dihydroguanosine 5'-triphosphate <=> Precursor Z. (8S)-3',8-Cyclo-7,8-dihydroguanosine 5'-triphosphate + H2O <=> Precursor Z + Diphosphate (R11372, EC 4.6.1.17). Catalysed by cyclic pyranopterin monophosphate synthase: moaC (HXX25_10125).
3. Precursor Z <=> Molybdopterin. Precursor Z + 2 Thiocarboxy-[sulfur-carrier protein] <=> Molybdopterin + 2 Sulfur-carrier protein (R09395, EC 2.8.1.12). Catalysed by molybdopterin synthase catalytic subunit: HXX25_10115.
4. Molybdopterin <=> Adenylated molybdopterin. ATP + Molybdopterin <=> Diphosphate + Adenylated molybdopterin (R09726, EC 2.7.7.75). Catalysed by molybdopterin adenylyltransferase: HXX25_10120.
5. Adenylated molybdopterin <=> Molybdoenzyme molybdenum cofactor. Adenylated molybdopterin + Molybdate <=> Molybdoenzyme molybdenum cofactor + AMP + H2O (R09735, EC 2.10.1.1). Catalysed by molybdopterin molybdotransferase: HXX25_10130.

Reaction sequence 20
1. IMP <=> N6-(1,2-Dicarboxyethyl)-AMP. GTP + IMP + L-Aspartate <=> GDP + Orthophosphate + N6-(1,2-Dicarboxyethyl)-AMP (R01135, EC 6.3.4.4). Catalysed by adenylosuccinate synthase: HXX25_00555.
2. N6-(1,2-Dicarboxyethyl)-AMP <=> AMP. N6-(1,2-Dicarboxyethyl)-AMP <=> Fumarate + AMP (R01083, EC 4.3.2.2). Catalysed by adenylosuccinate lyase: HXX25_03105.
3. AMP <=> ADP. ATP + AMP <=> 2 ADP (R00127, EC 2.7.4.3). Catalysed by adenylate kinase: HXX25_06170.
4. ADP <=> ATP. ATP + NDP <=> ADP + Nucleoside triphosphate (R00331, EC 2.7.4.6). Catalysed by nucleoside-diphosphate kinase: ndk.

Reaction sequence 21
1. beta-D-Glucose 6-phosphate <=> D-Glucono-1,5-lactone 6-phosphate. beta-D-Glucose 6-phosphate + NADP+ <=> D-Glucono-1,5-lactone 6-phosphate + NADPH + H+ (R02736, EC 1.1.1.363, 1.1.1.49). Catalysed by glucose-6-phosphate 1-dehydrogenase: zwf (HXX25_10205).
2. D-Glucono-1,5-lactone 6-phosphate <=> 6-Phospho-D-gluconate. D-Glucono-1,5-lactone 6-phosphate + H2O <=> 6-Phospho-D-gluconate (R02035, EC 3.1.1.31). Catalysed by 6-phosphogluconolactonase: pgl (HXX25_10200).
3. 6-Phospho-D-gluconate <=> 2-Dehydro-3-deoxy-6-phospho-D-gluconate. 6-Phospho-D-gluconate <=> 2-Dehydro-3-deoxy-6-phospho-D-gluconate + H2O (R02036, EC 4.2.1.12). Catalysed by phosphogluconate dehydratase: HXX25_10195.
4. 2-Dehydro-3-deoxy-6-phospho-D-gluconate <=> D-Glyceraldehyde 3-phosphate + Pyruvate (R05605, EC 4.1.2.14). Catalysed by 2-dehydro-3-deoxyphosphogluconate aldolase / (4S)-4-hydroxy-2-oxoglutarate aldolase: eda (HXX25_10185).

Reaction sequence 22
1. Glycine + Lipoylprotein <=> [Protein]-S8-aminomethyldihydrolipoyllysine + CO2 (R03425, EC 1.4.4.2). Catalysed by glycine cleavage system P protein (glycine dehydrogenase) subunit 1: gcvPA (HXX25_07990); glycine cleavage system P protein (glycine dehydrogenase) subunit 2: gcvPB (HXX25_07985).
2. [Protein]-S8-aminomethyldihydrolipoyllysine + Tetrahydrofolate <=> Dihydrolipoylprotein + 5,10-Methylenetetrahydrofolate + Ammonia (R04125, EC 2.1.2.10). Catalysed by glycine cleavage system T protein (aminomethyltransferase): gcvT (HXX25_08000).
3. Dihydrolipoylprotein <=> Lipoylprotein. Dihydrolipoylprotein + NAD+ <=> Lipoylprotein + NADH + H+ (R03815, EC 1.8.1.4). Catalysed by dihydrolipoyl dehydrogenase: lpdA.
4. From the substrate of step 2: Glycine + Tetrahydrofolate <=> Ammonia + 5,10-Methylenetetrahydrofolate. Glycine + Tetrahydrofolate + NAD+ <=> 5,10-Methylenetetrahydrofolate + Ammonia + CO2 + NADH + H+ (R01221, EC 1.4.1.27). Catalysed by glycine cleavage system P protein (glycine dehydrogenase) subunit 1: gcvPA; glycine cleavage system P protein (glycine dehydrogenase) subunit 2: gcvPB; dihydrolipoyl dehydrogenase: lpdA; glycine cleavage system T protein (aminomethyltransferase): gcvT; glycine cleavage system H protein: gcvH (HXX25_07995).

Reaction sequence 23 (genes listed for only part of it)
1. Acetyl-CoA <=> Malonyl-CoA. ATP + Acetyl-CoA + HCO3- <=> ADP + Orthophosphate + Malonyl-CoA (R00742, EC 6.4.1.2). Catalysed by acetyl-CoA carboxylase, biotin carboxylase subunit: accC (HXX25_04005); acetyl-CoA carboxylase carboxyl transferase subunit alpha: HXX25_01105; acetyl-CoA carboxylase carboxyl transferase subunit beta: HXX25_12620; acetyl-CoA carboxylase biotin carboxyl carrier protein: accB (HXX25_04010).
2. Malonyl-CoA <=> Malonyl-[acyl-carrier protein]. Malonyl-CoA + Acyl-carrier protein <=> CoA + Malonyl-[acyl-carrier protein] (R01626, EC 2.3.1.39). Catalysed by [acyl-carrier-protein] S-malonyltransferase: fabD (HXX25_03785).
3. From the substrate of step 1: Acetyl-CoA <=> Acetyl-[acyl-carrier protein]. Reaction R01624. No gene is listed for this step.
4. Acetyl-[acyl-carrier protein] + Malonyl-[acyl-carrier protein] <=> Acetoacetyl-[acp]. Reaction R04355 (fabB, fabF), as in step 1 of reaction sequence 1.
Alternative to steps 3-4: Acetyl-CoA + Malonyl-[acyl-carrier protein] <=> Acetoacetyl-[acp]. Acetyl-CoA + Malonyl-[acyl-carrier protein] <=> Acetoacetyl-[acp] + CoA + CO2 (R10707, EC 2.3.1.180). Catalysed by 3-oxoacyl-[acyl-carrier-protein] synthase III: HXX25_05105.

Reaction sequence 24
1. D-Glucose 1-phosphate <=> dTDP-glucose. dTTP + D-Glucose 1-phosphate <=> Diphosphate + dTDP-glucose (R02328, EC 2.7.7.24). Catalysed by glucose-1-phosphate thymidylyltransferase: rfbA (HXX25_08765).
2. dTDP-glucose <=> dTDP-4-oxo-6-deoxy-D-glucose. dTDP-glucose <=> dTDP-4-oxo-6-deoxy-D-glucose + H2O (R06513, EC 4.2.1.46). Catalysed by dTDP-glucose 4,6-dehydratase: rfbB (HXX25_08770).
3. dTDP-4-oxo-6-deoxy-D-glucose <=> dTDP-4-dehydro-beta-L-rhamnose (R06514, EC 5.1.3.13). Catalysed by dTDP-4-dehydrorhamnose 3,5-epimerase: rfbC (HXX25_09780).
4. dTDP-4-dehydro-beta-L-rhamnose <=> dTDP-L-rhamnose. dTDP-L-rhamnose + NADP+ <=> dTDP-4-dehydro-beta-L-rhamnose + NADPH + H+ (R02777, EC 1.1.1.133). Catalysed by dTDP-4-dehydrorhamnose reductase: rfbD (HXX25_09775).

Reaction sequence 25
1. Octanoyl-[acp] <=> [Lipoyl-carrier protein E2]-N6-octanoyl-L-lysine. Octanoyl-[acp] + Lipoyl-carrier protein E2 <=> [Lipoyl-carrier protein E2]-N6-octanoyl-L-lysine + Acyl-carrier protein (R12427, EC 2.3.1.181). Catalysed by lipoyl(octanoyl) transferase: lipB (HXX25_06050).
2. [Lipoyl-carrier protein E2]-N6-octanoyl-L-lysine <=> Enzyme N6-(dihydrolipoyl)lysine. [Lipoyl-carrier protein E2]-N6-octanoyl-L-lysine + [Fe-S] cluster scaffold protein carrying a [4Fe-4S]2+ cluster + 2 S-Adenosyl-L-methionine + 2 Reduced [2Fe-2S] ferredoxin + 8 H+ <=> Enzyme N6-(dihydrolipoyl)lysine + [Fe-S] cluster scaffold protein + 2 Hydrogen sulfide + 4 Fe2+ + 2 L-Methionine + 2 5'-Deoxyadenosine + 2 Oxidized [2Fe-2S] ferredoxin (R12423, EC 2.8.1.8). Catalysed by lipoyl synthase: lipA (HXX25_04710).
3. From the substrate of step 1: Octanoyl-[acp] <=> [Glycine cleavage system H]-N6-octanoyl-L-lysine. Octanoyl-[acp] + Glycine cleavage system H <=> [Glycine cleavage system H]-N6-octanoyl-L-lysine + Acyl-carrier protein (R12428, EC 2.3.1.181). Catalysed by lipoyl(octanoyl) transferase: lipB.
4. [Glycine cleavage system H]-N6-octanoyl-L-lysine <=> Dihydrolipoylprotein. [Glycine cleavage system H]-N6-octanoyl-L-lysine + [Fe-S] cluster scaffold protein carrying a [4Fe-4S]2+ cluster + 2 S-Adenosyl-L-methionine + 2 Reduced [2Fe-2S] ferredoxin + 8 H+ <=> Dihydrolipoylprotein + [Fe-S] cluster scaffold protein + 2 Hydrogen sulfide + 4 Fe2+ + 2 L-Methionine + 2 5'-Deoxyadenosine + 2 Oxidized [2Fe-2S] ferredoxin (R12424, EC 2.8.1.8). Catalysed by lipoyl synthase: lipA.

Reaction sequence 26
1. 3-Phospho-D-glycerate <=> 3-Phosphonooxypyruvate. 3-Phospho-D-glycerate + NAD+ <=> 3-Phosphonooxypyruvate + NADH + H+ (R01513, EC 1.1.1.95). Catalysed by D-3-phosphoglycerate dehydrogenase / 2-oxoglutarate reductase: serA (HXX25_10395).
2. 3-Phosphonooxypyruvate <=> O-Phospho-L-serine. O-Phospho-L-serine + 2-Oxoglutarate <=> 3-Phosphonooxypyruvate + L-Glutamate (R04173, EC 2.6.1.52). Catalysed by phosphoserine aminotransferase: HXX25_00540.
3. O-Phospho-L-serine <=> L-Serine. O-Phospho-L-serine + H2O <=> L-Serine + Orthophosphate (R00582, EC 3.1.3.3). Catalysed by phosphoserine phosphatase: HXX25_10390.

Reaction sequence 27
1. Propanoyl-CoA <=> (S)-Methylmalonyl-CoA. ATP + Propanoyl-CoA + HCO3- <=> ADP + Orthophosphate + (S)-Methylmalonyl-CoA (R01859, EC 6.4.1.3). Catalysed by propionyl-CoA carboxylase alpha subunit: HXX25_06070; propionyl-CoA carboxylase beta subunit: HXX25_06100.
2. (S)-Methylmalonyl-CoA <=> (R)-Methylmalonyl-CoA. (R)-Methylmalonyl-CoA <=> (S)-Methylmalonyl-CoA (R02765, EC 5.1.99.1). Catalysed by methylmalonyl-CoA/ethylmalonyl-CoA epimerase: mce (HXX25_04420).
3. (R)-Methylmalonyl-CoA <=> Succinyl-CoA (R00833, EC 5.4.99.2). Catalysed by methylmalonyl-CoA mutase: scpA (HXX25_03430), HXX25_03435.

Reaction sequence 28
1. alpha-D-Glucose <=> alpha-D-Glucose 6-phosphate. ATP + alpha-D-Glucose <=> ADP + alpha-D-Glucose 6-phosphate (R01786, EC 2.7.1.2). Catalysed by glucokinase: glk (HXX25_10190).
2. alpha-D-Glucose 6-phosphate <=> D-Glucose 1-phosphate. D-Glucose 1-phosphate <=> alpha-D-Glucose 6-phosphate (R00959, EC 5.4.2.2). Catalysed by phosphomannomutase / phosphoglucomutase: HXX25_00070.
3. D-Glucose 1-phosphate <=> UDP-glucose. UTP + D-Glucose 1-phosphate <=> Diphosphate + UDP-glucose (R00289, EC 2.7.7.9). Catalysed by UTP--glucose-1-phosphate uridylyltransferase: galU (HXX25_00195).

Reaction sequence 29
1. Pyruvate + Thiamin diphosphate => 2-(alpha-Hydroxyethyl)thiamine diphosphate. Pyruvate + Thiamin diphosphate <=> 2-(alpha-Hydroxyethyl)thiamine diphosphate + CO2 (R00014, EC 1.2.4.1). Catalysed by pyruvate dehydrogenase E1 component subunit alpha: pdhA (HXX25_04630); pyruvate dehydrogenase E1 component subunit beta: HXX25_04645.
2. 2-(alpha-Hydroxyethyl)thiamine diphosphate + Enzyme N6-(lipoyl)lysine <=> [Dihydrolipoyllysine-residue acetyltransferase] S-acetyldihydrolipoyllysine + Thiamin diphosphate (R03270, EC 1.2.4.1). Catalysed by pyruvate dehydrogenase E1 component subunit alpha: pdhA; pyruvate dehydrogenase E1 component subunit beta: HXX25_04645.
3. [Dihydrolipoyllysine-residue acetyltransferase] S-acetyldihydrolipoyllysine => Acetyl-CoA + Enzyme N6-(dihydrolipoyl)lysine. Acetyl-CoA + Enzyme N6-(dihydrolipoyl)lysine <=> CoA + [Dihydrolipoyllysine-residue acetyltransferase] S-acetyldihydrolipoyllysine (R02569, EC 2.3.1.12). Catalysed by pyruvate dehydrogenase E2 component (dihydrolipoyllysine-residue acetyltransferase): HXX25_04660.
Alternative to steps 1-3: Pyruvate <=> Acetyl-CoA. Pyruvate + CoA + NAD+ <=> Acetyl-CoA + CO2 + NADH + H+ (R00209, EC 1.2.1.104). Catalysed by pyruvate dehydrogenase E1 component subunit alpha: pdhA; pyruvate dehydrogenase E1 component subunit beta: HXX25_04645; dihydrolipoyl dehydrogenase: lpdA; pyruvate dehydrogenase E2 component (dihydrolipoyllysine-residue acetyltransferase): HXX25_04660. Alternatively: 2 Reduced ferredoxin + Acetyl-CoA + CO2 + 2 H+ <=> 2 Oxidized ferredoxin + Pyruvate + CoA (R01196, EC 1.2.7.11). Catalysed by 2-oxoglutarate/2-oxoacid ferredoxin oxidoreductase subunit alpha: HXX25_05405; 2-oxoglutarate/2-oxoacid ferredoxin oxidoreductase subunit beta: HXX25_05410.
4. Enzyme N6-(dihydrolipoyl)lysine <=> Enzyme N6-(lipoyl)lysine. Reaction R07618 (lpdA), as in step 4 of reaction sequence 6.

Reaction sequence 30
1. D-Fructose 6-phosphate <=> D-Mannose 6-phosphate. D-Mannose 6-phosphate <=> D-Fructose 6-phosphate (R00772, EC 5.3.1.8). Catalysed by mannose-1-phosphate guanylyltransferase / mannose-6-phosphate isomerase: cpsB (HXX25_00240).
2. D-Mannose 6-phosphate <=> D-Mannose 1-phosphate (R01818, EC 5.4.2.8). Catalysed by phosphomannomutase / phosphoglucomutase: HXX25_00070.
3. D-Mannose 1-phosphate <=> GDP-mannose. GTP + D-Mannose 1-phosphate <=> Diphosphate + GDP-mannose (R00885, EC 2.7.7.13). Catalysed by mannose-1-phosphate guanylyltransferase / mannose-6-phosphate isomerase: cpsB.

Reaction sequence 31
1. L-Serine <=> O-Acetyl-L-serine. L-Serine + Acetyl-CoA <=> O-Acetyl-L-serine + CoA (R00586, EC 2.3.1.30). Catalysed by serine O-acetyltransferase: cysE (HXX25_03235).
2. O-Acetyl-L-serine + Hydrogen sulfide <=> L-Cysteine. O-Acetyl-L-serine + Hydrogen sulfide <=> L-Cysteine + Acetate (R00897, EC 2.5.1.47). Catalysed by cysteine synthase: HXX25_04960, cysK (HXX25_11095).

Reaction sequence 32
1. L-Serine + L-Homocysteine <=> L-Cystathionine. L-Serine + L-Homocysteine <=> L-Cystathionine + H2O (R01290, EC 4.2.1.22). Catalysed by cystathionine beta-synthase: HXX25_11705.
2. L-Cystathionine <=> L-Cysteine. L-Cystathionine + H2O <=> L-Cysteine + Ammonia + 2-Oxobutanoate (R01001, EC 4.4.1.1). Catalysed by cystathionine gamma-lyase: HXX25_11700.

Reaction sequence 33
1. L-Glutamate <=> gamma-L-Glutamyl-L-cysteine. ATP + L-Glutamate + L-Cysteine <=> ADP + Orthophosphate + gamma-L-Glutamyl-L-cysteine (R00894, EC 6.3.2.2). Catalysed by glutamate---cysteine ligase: HXX25_08135.
2. gamma-L-Glutamyl-L-cysteine <=> Glutathione. ATP + gamma-L-Glutamyl-L-cysteine + Glycine <=> ADP + Orthophosphate + Glutathione (R00497, EC 6.3.2.3). Catalysed by glutathione synthase: gshB (HXX25_11345).

Reaction sequence 34
1. alpha-D-Galactose <=> alpha-D-Galactose 1-phosphate. ATP + alpha-D-Galactose <=> ADP + alpha-D-Galactose 1-phosphate (R01092, EC 2.7.1.6). Catalysed by galactokinase: HXX25_10330.
2. alpha-D-Galactose 1-phosphate <=> UDP-alpha-D-galactose. UDP-glucose + alpha-D-Galactose 1-phosphate <=> D-Glucose 1-phosphate + UDP-alpha-D-galactose (R00955, EC 2.7.7.12). Catalysed by UDPglucose--hexose-1-phosphate uridylyltransferase: HXX25_10335.

Reaction sequence 35
1. (S)-Malate <=> Pyruvate + CO2. (S)-Malate + NADP+ <=> Pyruvate + CO2 + NADPH + H+ (R00216, EC 1.1.1.40). Catalysed by malate dehydrogenase (oxaloacetate-decarboxylating)(NADP+): HXX25_04200, HXX25_11325.
2. Pyruvate <=> Phosphoenolpyruvate. ATP + Pyruvate + Orthophosphate <=> AMP + Phosphoenolpyruvate + Diphosphate (R00206, EC 2.7.9.1). Catalysed by pyruvate, orthophosphate dikinase: HXX25_07845.

Reaction sequence 36
1. L-Proline <=> (S)-1-Pyrroline-5-carboxylate. L-Proline + Quinone <=> (S)-1-Pyrroline-5-carboxylate + Hydroquinone (R01253, EC 1.5.5.2). Catalysed by RHH-type transcriptional regulator, proline utilization regulon repressor / proline dehydrogenase / delta 1-pyrroline-5-carboxylate dehydrogenase: putA (HXX25_09180).
2. (S)-1-Pyrroline-5-carboxylate <=> L-Glutamate 5-semialdehyde. L-Glutamate 5-semialdehyde <=> (S)-1-Pyrroline-5-carboxylate + H2O (R03314). Non-enzymatic.
3. L-Glutamate 5-semialdehyde <=> L-Glutamate. L-Glutamate 5-semialdehyde + NADP+ + H2O <=> L-Glutamate + NADPH + H+ (R13148, EC 1.2.1.88). Catalysed by RHH-type transcriptional regulator, proline utilization regulon repressor / proline dehydrogenase / delta 1-pyrroline-5-carboxylate dehydrogenase: putA.

Reaction sequence 37
1. UDP-glucose <=> UDP-glucuronate. UDP-glucose + H2O + 2 NAD+ <=> UDP-glucuronate + 2 NADH + 2 H+ (R00286, EC 1.1.1.22). Catalysed by UDPglucose 6-dehydrogenase: HXX25_00065.
2. UDP-glucuronate <=> UDP-D-galacturonate (R01385, EC 5.1.3.6). Catalysed by UDP-glucuronate 4-epimerase: HXX25_00225.

Reaction sequence 38 (genes listed for only part of it)
1. Acetyl-CoA + Oxaloacetate <=> Citrate. Reaction R00351 (gltA), as in step 1 of reaction sequence 11.
2. Citrate <=> Isocitrate. Reaction R01325 (acnA), as in step 2 of reaction sequence 11. Then: Reaction R01900 (acnA), as in step 2 of reaction sequence 11. Alternatively: Reaction R01324 (acnA), as in step 2 of reaction sequence 11.
3. Isocitrate <=> 2-Oxoglutarate. Reaction R01899 (HXX25_02985), as in step 3 of reaction sequence 11. Then: Reaction R00268 (HXX25_02985), as in step 3 of reaction sequence 11. Alternatively: Reaction R00267 (HXX25_02985), as in step 3 of reaction sequence 11.
4. 2-Oxoglutarate + Enzyme N6-(lipoyl)lysine => [Dihydrolipoyllysine-residue succinyltransferase] S-succinyldihydrolipoyllysine. 2-Oxoglutarate + Thiamin diphosphate <=> 3-Carboxy-1-hydroxypropyl-ThPP + CO2 (R00621, EC 1.2.4.2). Catalysed by 2-oxoglutarate dehydrogenase E1 component: HXX25_12800. Then: 3-Carboxy-1-hydroxypropyl-ThPP + Enzyme N6-(lipoyl)lysine <=> [Dihydrolipoyllysine-residue succinyltransferase] S-succinyldihydrolipoyllysine + Thiamin diphosphate (R03316, EC 1.2.4.2). Catalysed by 2-oxoglutarate dehydrogenase E1 component: HXX25_12800. Alternatively: 2-Oxoglutarate + Enzyme N6-(lipoyl)lysine <=> [Dihydrolipoyllysine-residue succinyltransferase] S-succinyldihydrolipoyllysine + CO2 (R01700, EC 1.2.4.2). Catalysed by 2-oxoglutarate dehydrogenase E1 component: HXX25_12800.
5. [Dihydrolipoyllysine-residue succinyltransferase] S-succinyldihydrolipoyllysine => Succinyl-CoA + Enzyme N6-(dihydrolipoyl)lysine. Succinyl-CoA + Enzyme N6-(dihydrolipoyl)lysine <=> CoA + [Dihydrolipoyllysine-residue succinyltransferase] S-succinyldihydrolipoyllysine (R02570, EC 2.3.1.61). Catalysed by 2-oxoglutarate dehydrogenase E2 component (dihydrolipoamide succinyltransferase): odhB (HXX25_12805).
6. Enzyme N6-(dihydrolipoyl)lysine <=> Enzyme N6-(lipoyl)lysine. Reaction R07618 (lpdA), as in step 4 of reaction sequence 6.
Alternative to steps 4-5: 2-Oxoglutarate <=> Succinyl-CoA. 2 Reduced ferredoxin + Succinyl-CoA + CO2 + 2 H+ <=> 2 Oxidized ferredoxin + 2-Oxoglutarate + CoA (R01197, EC 1.2.7.11, 1.2.7.3). Catalysed by 2-oxoglutarate/2-oxoacid ferredoxin oxidoreductase subunit alpha: HXX25_05405; 2-oxoglutarate/2-oxoacid ferredoxin oxidoreductase subunit beta: HXX25_05410.
7. Succinyl-CoA <=> Succinate. Reaction R00405 or R00432 or R00727 or R10343. No gene is listed for this step.
8. Succinate <=> Fumarate. Quinone + Succinate <=> Hydroquinone + Fumarate (R02164, EC 1.3.5.1). Catalysed by succinate dehydrogenase flavoprotein subunit: HXX25_10570; succinate dehydrogenase cytochrome b subunit: sdhC (HXX25_10560); succinate dehydrogenase membrane anchor subunit: sdhD (HXX25_10565).
9. Fumarate <=> (S)-Malate. (S)-Malate <=> Fumarate + H2O (R01082, EC 4.2.1.2). Catalysed by fumarate hydratase, class II: fumC (HXX25_02355).
10. (S)-Malate <=> Oxaloacetate. Reaction R00342 (mdh), as in step 6 of reaction sequence 12.

Name of this pathway: Metabolic pathways - Hyphobacterium sp. CCMP332
KEGG pathway hyt01100
